Cardiolipin Biosynthesis CL(18:2(9Z,12Z)/22:6(4Z,7Z,10Z,13Z,16Z,19Z)/18:2(9Z,12Z)/22:6(4Z,7Z,10Z,13Z,16Z,19Z)) (SMP0095010, PW096031)

Organism: Rattus norvegicus
Category: Metabolic

Description:
Cardiolipin (CL) is an important component of the inner mitochondrial membrane where it constitutes about 20% of the total lipid composition. It is essential for the optimal function of numerous enzymes that are involved in mitochondrial energy metabolism (Wikipedia). Cardiolipin biosynthesis occurs mainly in the mitochondria, but there also exists an alternative synthesis route for CDP-diacylglycerol that takes place in the endoplasmic reticulum. This second route may supplement this pathway. All membrane-localized enzymes are coloured dark green in the image. First, dihydroxyacetone phosphate (or glycerone phosphate) from glycolysis is used by the cytosolic enzyme glycerol-3-phosphate dehydrogenase [NAD(+)] to synthesize sn-glycerol 3-phosphate. Second, the mitochondrial outer membrane enzyme glycerol-3-phosphate acyltransferase esterifies an acyl-group to the sn-1 position of sn-glycerol 3-phosphate to form 1-acyl-sn-glycerol 3-phosphate (lysophosphatidic acid or LPA). Third, the enzyme 1-acyl-sn-glycerol-3-phosphate acyltransferase converts LPA into phosphatidic acid (PA or 1,2-diacyl-sn-glycerol 3-phosphate) by esterifying an acyl-group to the sn-2 position of the glycerol backbone. PA is then transferred to the inner mitochondrial membrane to continue cardiolipin synthesis. Fourth, magnesium-dependent phosphatidate cytidylyltransferase catalyzes the conversion of PA into CDP-diacylglycerol. Fifth, CDP-diacylglycerol--glycerol-3-phosphate 3-phosphatidyltransferase synthesizes phosphatidylglycerophosphate (PGP). Sixth, phosphatidylglycerophosphatase and protein-tyrosine phosphatase dephosphorylates PGP to form phosphatidylglycerol (PG). Last, cardiolipin synthase catalyzes the synthesis of cardiolipin by transferring a phosphatidyl group from a second CDP-diacylglycerol to PG. It requires a divalent metal cation cofactor.

Reactions:
1. NADH + Dihydroxyacetone phosphate + Hydrogen Ion => NAD + Glycerol 3-phosphate; catalyst: Glycerol-3-phosphate dehydrogenase [NAD(+)], cytoplasmic (Gpd1l)
2. Linoleoyl-CoA + Glycerol 3-phosphate => Coenzyme A + LPA(18:2(9Z,12Z)/0:0); catalyst: Glycerol-3-phosphate acyltransferase 2, mitochondrial (Gpat2)
3. Docosahexaenoyl-CoA + LPA(18:2(9Z,12Z)/0:0) => Coenzyme A + PA(18:2(9Z,12Z)/22:6(4Z,7Z,10Z,13Z,16Z,19Z)); catalyst: 1-acylglycerol-3-phosphate O-acyltransferase 1
4. Transport: PA(18:2(9Z,12Z)/22:6(4Z,7Z,10Z,13Z,16Z,19Z)) [Mitochondrial Outer Membrane] => PA(18:2(9Z,12Z)/22:6(4Z,7Z,10Z,13Z,16Z,19Z)) [Mitochondrial Inner Membrane]
5. Cytidine triphosphate + PA(18:2(9Z,12Z)/22:6(4Z,7Z,10Z,13Z,16Z,19Z)) => CDP-DG(18:2(9Z,12Z)/22:6(4Z,7Z,10Z,13Z,16Z,19Z)) + Pyrophosphate; catalyst: Phosphatidate cytidylyltransferase (Cds2); EC 2.7.7.41
6. CDP-DG(18:2(9Z,12Z)/22:6(4Z,7Z,10Z,13Z,16Z,19Z)) + Glycerol 3-phosphate => Cytidine monophosphate + PGP(18:2(9Z,12Z)/22:6(4Z,7Z,10Z,13Z,16Z,19Z)); catalyst: CDP-diacylglycerol--glycerol-3-phosphate 3-phosphatidyltransferase (Pgs1); EC 2.7.8.5
7. Water + PGP(18:2(9Z,12Z)/22:6(4Z,7Z,10Z,13Z,16Z,19Z)) => PG(18:2(9Z,12Z)/22:6(4Z,7Z,10Z,13Z,16Z,19Z)) + Phosphate; catalyst: Phosphatidylglycerophosphatase and protein-tyrosine phosphatase 1 (Ptpmt1)
8. PG(18:2(9Z,12Z)/22:6(4Z,7Z,10Z,13Z,16Z,19Z)) + CDP-DG(18:2(9Z,12Z)/22:6(4Z,7Z,10Z,13Z,16Z,19Z)) => Cytidine monophosphate + CL(18:2(9Z,12Z)/22:6(4Z,7Z,10Z,13Z,16Z,19Z)/18:2(9Z,12Z)/22:6(4Z,7Z,10Z,13Z,16Z,19Z)); catalyst: Cardiolipin synthase (CMP-forming) (Crls1)

Linked pathways:
Glycolysis via Dihydroxyacetone phosphate

Proteins:
Phosphatidate cytidylyltransferase (Cds2, G3V8W2); Phosphatidylglycerophosphatase and protein-tyrosine phosphatase 1 (Ptpmt1, G3V7B6); CDP-diacylglycerol--glycerol-3-phosphate 3-phosphatidyltransferase (Pgs1, D4A5W8); Cardiolipin synthase (CMP-forming) (Crls1, Q5U2V5); Glycerol-3-phosphate dehydrogenase [NAD(+)] (Gpd1l, D3ZAP9); Glycerol-3-phosphate acyltransferase 2, mitochondrial (Gpat2, D3ZI76); 1-acylglycerol-3-phosphate O-acyltransferase 1

Metabolites:
CDP-DG(18:2(9Z,12Z)/22:6(4Z,7Z,10Z,13Z,16Z,19Z)); CL(18:2(9Z,12Z)/22:6(4Z,7Z,10Z,13Z,16Z,19Z)/18:2(9Z,12Z)/22:6(4Z,7Z,10Z,13Z,16Z,19Z)); Coenzyme A; Cytidine monophosphate; Cytidine triphosphate; Dihydroxyacetone phosphate; Docosahexaenoyl-CoA; Glycerol 3-phosphate; Hydrogen Ion; LPA(18:2(9Z,12Z)/0:0); Linoleoyl-CoA; NAD; NADH; PA(18:2(9Z,12Z)/22:6(4Z,7Z,10Z,13Z,16Z,19Z)); PG(18:2(9Z,12Z)/22:6(4Z,7Z,10Z,13Z,16Z,19Z)); PGP(18:2(9Z,12Z)/22:6(4Z,7Z,10Z,13Z,16Z,19Z)); Phosphate; Pyrophosphate; Water